# Cationic antimicrobial peptide (CAMP) resistance - Buchnera aphidicola (Aphis glycines)
KEGG pathway baph01503
Organism: Buchnera aphidicola (Aphis glycines) (Prokaryotes > Bacteria > Enterobacteria > Buchnera)
Genes are placed on KEGG's reference pathway by orthology. The organism may not use every step.
Class: Human Diseases > Drug resistance: antimicrobial

[Genes]
IX46_02970: N-acetylmuramoyl-L-alanine amidase [K01448; EC 3.5.1.28]
IX46_01190: serine endoprotease [K04771; EC 3.4.21.107]
IX46_02220: thiol:disulfide interchange protein [K03673; EC 1.8.4.15]
